Metabolic pathways - Desulfobulbus propionicus (part 3 of 6)
KEGG pathway dpr01100
Organism: Desulfobulbus propionicus (Prokaryotes > Bacteria > Thermodesulfobacteriota > Desulfobulbus)
Projected from a reference pathway through KEGG orthologs, so not all of it need apply to this organism.

[Tetrahydrofolate biosynthesis, GTP => THF (module M00126, partly present)]
(3) 2,5-Diaminopyrimidine nucleoside triphosphate <=> 2,5-Diamino-6-(5'-triphosphoryl-3',4'-trihydroxy-2'-oxopentyl)-amino-4-oxopyrimidine (R05048, EC 3.5.4.16). Catalysed by GTP cyclohydrolase IB: Despr_1969, Despr_2829.
(4) 2,5-Diamino-6-(5'-triphosphoryl-3',4'-trihydroxy-2'-oxopentyl)-amino-4-oxopyrimidine <=> 7,8-Dihydroneopterin 3'-triphosphate. 7,8-Dihydroneopterin 3'-triphosphate + H2O <=> 2,5-Diamino-6-(5'-triphosphoryl-3',4'-trihydroxy-2'-oxopentyl)-amino-4-oxopyrimidine (R04639, EC 3.5.4.16). Catalysed by GTP cyclohydrolase IB: Despr_1969, Despr_2829.
(5) 7,8-Dihydroneopterin 3'-triphosphate <=> Dihydroneopterin phosphate. Reaction R04638. No gene is listed for this step.
(6) Dihydroneopterin phosphate <=> 7,8-Dihydroneopterin. Reaction R04621. No gene is listed for this step.
  Alternative to steps 5-6: 7,8-Dihydroneopterin 3'-triphosphate <=> 7,8-Dihydroneopterin. 7,8-Dihydroneopterin 3'-triphosphate + 3 H2O <=> 7,8-Dihydroneopterin + 3 Orthophosphate (R04620, EC 3.1.3.1). Catalysed by alkaline phosphatase: Despr_1550.
(7) 7,8-Dihydroneopterin <=> 6-(Hydroxymethyl)-7,8-dihydropterin. Reaction R03504. No gene is listed for this step.
(8) 6-(Hydroxymethyl)-7,8-dihydropterin <=> 6-Hydroxymethyl-7,8-dihydropterin diphosphate. ATP + 6-(Hydroxymethyl)-7,8-dihydropterin <=> AMP + 6-Hydroxymethyl-7,8-dihydropterin diphosphate (R03503, EC 2.7.6.3). Catalysed by 2-amino-4-hydroxy-6-hydroxymethyldihydropteridine diphosphokinase: Despr_0524.
(9) From the product of step 7: 6-(Hydroxymethyl)-7,8-dihydropterin <=> Dihydropteroate. 6-(Hydroxymethyl)-7,8-dihydropterin + 4-Aminobenzoate <=> Dihydropteroate + H2O (R03066, EC 2.5.1.15). Catalysed by dihydropteroate synthase: Despr_0931.
(10) From the product of step 8: 6-Hydroxymethyl-7,8-dihydropterin diphosphate <=> Dihydropteroate. 6-Hydroxymethyl-7,8-dihydropterin diphosphate + 4-Aminobenzoate <=> Diphosphate + Dihydropteroate (R03067, EC 2.5.1.15). Catalysed by dihydropteroate synthase: Despr_0931.
(11) Dihydropteroate <=> Dihydrofolate. ATP + Dihydropteroate + L-Glutamate <=> ADP + Orthophosphate + Dihydrofolate (R02237, EC 6.3.2.12, 6.3.2.17). Catalysed by dihydrofolate synthase / folylpolyglutamate synthase: Despr_1563.
(12) Dihydrofolate <=> Tetrahydrofolate. Tetrahydrofolate + NAD+ <=> Dihydrofolate + NADH + H+ (R00936, EC 1.5.1.3). Catalysed by dihydrofolate reductase: Despr_3345. Alternatively: Tetrahydrofolate + NADP+ <=> Dihydrofolate + NADPH + H+ (R00939, EC 1.5.1.3). Catalysed by dihydrofolate reductase: Despr_3345.

[Histidine biosynthesis, PRPP => histidine (module M00026, partly present)]
(1) 5-Phospho-alpha-D-ribose 1-diphosphate <=> 1-(5-Phospho-D-ribosyl)-ATP. 1-(5-Phospho-D-ribosyl)-ATP + Diphosphate <=> ATP + 5-Phospho-alpha-D-ribose 1-diphosphate (R01071, EC 2.4.2.17). Catalysed by ATP phosphoribosyltransferase: Despr_1815.
(2) 1-(5-Phospho-D-ribosyl)-ATP <=> Phosphoribosyl-AMP. Reaction R04035. No gene is listed for this step.
(3) Phosphoribosyl-AMP <=> 5-(5-Phospho-D-ribosylaminoformimino)-1-(5-phosphoribosyl)-imidazole-4-carboxamide. Phosphoribosyl-AMP + H2O <=> 5-(5-Phospho-D-ribosylaminoformimino)-1-(5-phosphoribosyl)-imidazole-4-carboxamide (R04037, EC 3.5.4.19). Catalysed by phosphoribosyl-AMP cyclohydrolase: Despr_1816.
(4) 5-(5-Phospho-D-ribosylaminoformimino)-1-(5-phosphoribosyl)-imidazole-4-carboxamide <=> N-(5'-Phospho-D-1'-ribulosylformimino)-5-amino-1-(5''-phospho-D-ribosyl)-4-imidazolecarboxamide (R04640, EC 5.3.1.16). Catalysed by phosphoribosylformimino-5-aminoimidazole carboxamide ribotide isomerase: Despr_0307.
(5) N-(5'-Phospho-D-1'-ribulosylformimino)-5-amino-1-(5''-phospho-D-ribosyl)-4-imidazolecarboxamide <=> D-erythro-1-(Imidazol-4-yl)glycerol 3-phosphate. N-(5'-Phospho-D-1'-ribulosylformimino)-5-amino-1-(5''-phospho-D-ribosyl)-4-imidazolecarboxamide + L-Glutamine <=> D-erythro-1-(Imidazol-4-yl)glycerol 3-phosphate + 1-(5'-Phosphoribosyl)-5-amino-4-imidazolecarboxamide + L-Glutamate (R04558, EC 4.3.2.10). Catalysed by imidazole glycerol-phosphate synthase: Despr_1027.
(6) D-erythro-1-(Imidazol-4-yl)glycerol 3-phosphate <=> 3-(Imidazol-4-yl)-2-oxopropyl phosphate. D-erythro-1-(Imidazol-4-yl)glycerol 3-phosphate <=> 3-(Imidazol-4-yl)-2-oxopropyl phosphate + H2O (R03457, EC 4.2.1.19). Catalysed by imidazoleglycerol-phosphate dehydratase: Despr_0949.
(7) 3-(Imidazol-4-yl)-2-oxopropyl phosphate <=> L-Histidinol phosphate. L-Histidinol phosphate + 2-Oxoglutarate <=> 3-(Imidazol-4-yl)-2-oxopropyl phosphate + L-Glutamate (R03243, EC 2.6.1.9). Catalysed by histidinol-phosphate aminotransferase: Despr_3168, Despr_3306.
(8) L-Histidinol phosphate <=> L-Histidinol. L-Histidinol phosphate + H2O <=> L-Histidinol + Orthophosphate (R03013, EC 3.1.3.15). Catalysed by histidinol-phosphatase (PHP family): Despr_2561.
(9) L-Histidinol <=> L-Histidinal. L-Histidinol + NAD+ <=> L-Histidinal + NADH + H+ (R03012, EC 1.1.1.23). Catalysed by histidinol dehydrogenase: Despr_0907.
(10) L-Histidinal <=> L-Histidine. L-Histidinal + H2O + NAD+ <=> L-Histidine + NADH + H+ (R01163, EC 1.1.1.23). Catalysed by histidinol dehydrogenase: Despr_0907.

[De novo purine biosynthesis, PRPP + glutamine => IMP (module M00048, partly present)]
(1) 5-Phospho-alpha-D-ribose 1-diphosphate + L-Glutamine <=> 5-Phosphoribosylamine. 5-Phosphoribosylamine + Diphosphate + L-Glutamate <=> L-Glutamine + 5-Phospho-alpha-D-ribose 1-diphosphate + H2O (R01072, EC 2.4.2.14). Catalysed by amidophosphoribosyltransferase: Despr_1528, Despr_2721.
(2) 5-Phosphoribosylamine <=> 5'-Phosphoribosylglycinamide. ATP + 5-Phosphoribosylamine + Glycine <=> ADP + Orthophosphate + 5'-Phosphoribosylglycinamide (R04144, EC 6.3.4.13). Catalysed by phosphoribosylamine---glycine ligase: Despr_1808.
(3) 5'-Phosphoribosylglycinamide <=> 5'-Phosphoribosyl-N-formylglycinamide. 10-Formyltetrahydrofolate + 5'-Phosphoribosylglycinamide <=> Tetrahydrofolate + 5'-Phosphoribosyl-N-formylglycinamide (R04325, EC 2.1.2.2). Catalysed by phosphoribosylglycinamide formyltransferase 1: Despr_2826.
(4) 5'-Phosphoribosyl-N-formylglycinamide <=> 2-(Formamido)-N1-(5'-phosphoribosyl)acetamidine. ATP + 5'-Phosphoribosyl-N-formylglycinamide + L-Glutamine + H2O <=> ADP + Orthophosphate + 2-(Formamido)-N1-(5'-phosphoribosyl)acetamidine + L-Glutamate (R04463, EC 6.3.5.3). Catalysed by phosphoribosylformylglycinamidine synthase: Despr_0499.
(5) 2-(Formamido)-N1-(5'-phosphoribosyl)acetamidine <=> Aminoimidazole ribotide. ATP + 2-(Formamido)-N1-(5'-phosphoribosyl)acetamidine <=> ADP + Orthophosphate + Aminoimidazole ribotide (R04208, EC 6.3.3.1). Catalysed by phosphoribosylformylglycinamidine cyclo-ligase: Despr_2319.
(6) Aminoimidazole ribotide <=> 5-Carboxyamino-1-(5-phospho-D-ribosyl)imidazole. Reaction R07404. No gene is listed for this step.
(7) 5-Carboxyamino-1-(5-phospho-D-ribosyl)imidazole <=> 1-(5-Phospho-D-ribosyl)-5-amino-4-imidazolecarboxylate. Reaction R07405. No gene is listed for this step.
(8) 1-(5-Phospho-D-ribosyl)-5-amino-4-imidazolecarboxylate <=> 1-(5'-Phosphoribosyl)-5-amino-4-(N-succinocarboxamide)-imidazole. ATP + 1-(5-Phospho-D-ribosyl)-5-amino-4-imidazolecarboxylate + L-Aspartate <=> ADP + Orthophosphate + 1-(5'-Phosphoribosyl)-5-amino-4-(N-succinocarboxamide)-imidazole (R04591, EC 6.3.2.6). Catalysed by phosphoribosylaminoimidazole-succinocarboxamide synthase: Despr_1790.
(9) 1-(5'-Phosphoribosyl)-5-amino-4-(N-succinocarboxamide)-imidazole <=> 1-(5'-Phosphoribosyl)-5-amino-4-imidazolecarboxamide. 1-(5'-Phosphoribosyl)-5-amino-4-(N-succinocarboxamide)-imidazole <=> Fumarate + 1-(5'-Phosphoribosyl)-5-amino-4-imidazolecarboxamide (R04559, EC 4.3.2.2). Catalysed by adenylosuccinate lyase: Despr_1780.
(10) 1-(5'-Phosphoribosyl)-5-amino-4-imidazolecarboxamide <=> 1-(5'-Phosphoribosyl)-5-formamido-4-imidazolecarboxamide. 10-Formyltetrahydrofolate + 1-(5'-Phosphoribosyl)-5-amino-4-imidazolecarboxamide <=> Tetrahydrofolate + 1-(5'-Phosphoribosyl)-5-formamido-4-imidazolecarboxamide (R04560, EC 2.1.2.3). Catalysed by phosphoribosylaminoimidazolecarboxamide formyltransferase / IMP cyclohydrolase: Despr_2604.
(11) 1-(5'-Phosphoribosyl)-5-formamido-4-imidazolecarboxamide <=> IMP. IMP + H2O <=> 1-(5'-Phosphoribosyl)-5-formamido-4-imidazolecarboxamide (R01127, EC 3.5.4.10). Catalysed by phosphoribosylaminoimidazolecarboxamide formyltransferase / IMP cyclohydrolase: Despr_2604.

[Pentose phosphate pathway (Pentose phosphate cycle) (module M00004, partly present)]
(1) beta-D-Glucose 6-phosphate <=> D-Glucono-1,5-lactone 6-phosphate. beta-D-Glucose 6-phosphate + NADP+ <=> D-Glucono-1,5-lactone 6-phosphate + NADPH + H+ (R02736, EC 1.1.1.363, 1.1.1.49). Catalysed by glucose-6-phosphate 1-dehydrogenase: Despr_2152. Alternatively: beta-D-Glucose 6-phosphate + NAD+ <=> D-Glucono-1,5-lactone 6-phosphate + NADH + H+ (R10907, EC 1.1.1.363). Catalysed by glucose-6-phosphate 1-dehydrogenase: Despr_2152.
(2) D-Glucono-1,5-lactone 6-phosphate <=> 6-Phospho-D-gluconate. Reaction R02035. No gene is listed for this step.
(3) 6-Phospho-D-gluconate <=> D-Ribulose 5-phosphate. 6-Phospho-D-gluconate + NADP+ <=> D-Ribulose 5-phosphate + CO2 + NADPH + H+ (R01528, EC 1.1.1.44). Catalysed by 6-phosphogluconate dehydrogenase: Despr_2153. Alternatively: 6-Phospho-D-gluconate + NAD+ <=> D-Ribulose 5-phosphate + CO2 + NADH + H+ (R10221, EC 1.1.1.343). Catalysed by 6-phosphogluconate dehydrogenase: Despr_2153.
(4) D-Ribulose 5-phosphate <=> D-Xylulose 5-phosphate (R01529, EC 5.1.3.1). Catalysed by ribulose-phosphate 3-epimerase: Despr_2938.
(5) From the product of step 3: D-Ribulose 5-phosphate <=> D-Ribose 5-phosphate. D-Ribose 5-phosphate <=> D-Ribulose 5-phosphate (R01056, EC 5.3.1.6). Catalysed by ribose 5-phosphate isomerase B: Despr_2008.
(6) D-Ribose 5-phosphate + D-Xylulose 5-phosphate <=> Sedoheptulose 7-phosphate + D-Glyceraldehyde 3-phosphate. Reaction R01641. No gene is listed for this step.
(7) Sedoheptulose 7-phosphate + D-Glyceraldehyde 3-phosphate <=> D-Erythrose 4-phosphate + D-Fructose 6-phosphate (R08575, EC 2.2.1.2). Catalysed by transaldolase: Despr_0526.
(8) D-Erythrose 4-phosphate + D-Xylulose 5-phosphate <=> D-Fructose 6-phosphate + D-Glyceraldehyde 3-phosphate. Reaction R01067. No gene is listed for this step.
(9) D-Fructose 6-phosphate <=> alpha-D-Glucose 6-phosphate. Reaction R13199 (Despr_2939), as in step 2 of module M00001.
(10) alpha-D-Glucose 6-phosphate <=> beta-D-Glucose 6-phosphate (R02739, EC 5.3.1.9). Catalysed by glucose-6-phosphate isomerase: Despr_2939.

[Heme biosynthesis, plants and bacteria, glutamate => heme (module M00121, partly present)]
(1) L-Glutamate <=> L-Glutamyl-tRNA(Glu). tRNA(Glu) + L-Glutamate + ATP <=> L-Glutamyl-tRNA(Glu) + Diphosphate + AMP (R05578, EC 6.1.1.17). Catalysed by glutamyl-tRNA synthetase: Despr_2486.
(2) L-Glutamyl-tRNA(Glu) <=> (S)-4-Amino-5-oxopentanoate. L-Glutamyl-tRNA(Glu) + NADPH + H+ <=> (S)-4-Amino-5-oxopentanoate + tRNA(Glu) + NADP+ (R04109, EC 1.2.1.70). Catalysed by glutamyl-tRNA reductase: Despr_2607.
(3) (S)-4-Amino-5-oxopentanoate <=> 5-Aminolevulinate. 5-Aminolevulinate <=> (S)-4-Amino-5-oxopentanoate (R02272, EC 5.4.3.8). Catalysed by glutamate-1-semialdehyde 2,1-aminomutase: Despr_2958.
(4) 5-Aminolevulinate <=> Porphobilinogen. 2 5-Aminolevulinate <=> Porphobilinogen + 2 H2O (R00036, EC 4.2.1.24). Catalysed by porphobilinogen synthase: Despr_0962.
(5) Porphobilinogen <=> Hydroxymethylbilane. 4 Porphobilinogen + H2O <=> Hydroxymethylbilane + 4 Ammonia (R00084, EC 2.5.1.61). Catalysed by hydroxymethylbilane synthase: Despr_2575.
(6) Hydroxymethylbilane <=> Uroporphyrinogen III. Hydroxymethylbilane <=> Uroporphyrinogen III + H2O (R03165, EC 4.2.1.75). Catalysed by uroporphyrinogen III methyltransferase / synthase: Despr_2576.
(7) Uroporphyrinogen III <=> Coproporphyrinogen III. Uroporphyrinogen III <=> Coproporphyrinogen III + 4 CO2 (R03197, EC 4.1.1.37). Catalysed by uroporphyrinogen decarboxylase: Despr_0851.
(8) Coproporphyrinogen III <=> Protoporphyrinogen IX. Reaction R03220 or R06895. No gene is listed for this step.
(9) Protoporphyrinogen IX <=> Protoporphyrin. Protoporphyrinogen IX + 3 Oxygen <=> Protoporphyrin + 3 Hydrogen peroxide (R03222, EC 1.3.3.4). Catalysed by protoporphyrinogen/coproporphyrinogen III oxidase: Despr_0642.
(10) Protoporphyrin <=> Heme. Protoporphyrin + Fe2+ <=> Heme + 2 H+ (R00310, EC 4.98.1.1). Catalysed by protoporphyrin/coproporphyrin ferrochelatase: Despr_0750.

[Riboflavin biosynthesis, plants and bacteria, GTP => riboflavin/FMN/FAD (module M00125, partly present)]
(1) GTP <=> 2,5-Diamino-6-(5-phospho-D-ribosylamino)pyrimidin-4(3H)-one. GTP + 4 H2O <=> Formate + 2,5-Diamino-6-(5-phospho-D-ribosylamino)pyrimidin-4(3H)-one + 2 Orthophosphate (R00425, EC 3.5.4.25). Catalysed by 3,4-dihydroxy 2-butanone 4-phosphate synthase / GTP cyclohydrolase II: Despr_0767.
(2) 2,5-Diamino-6-(5-phospho-D-ribosylamino)pyrimidin-4(3H)-one <=> 5-Amino-6-(5'-phosphoribosylamino)uracil. 2,5-Diamino-6-(5-phospho-D-ribosylamino)pyrimidin-4(3H)-one + H2O <=> 5-Amino-6-(5'-phosphoribosylamino)uracil + Ammonia (R03459, EC 3.5.4.26). Catalysed by diaminohydroxyphosphoribosylaminopyrimidine deaminase / 5-amino-6-(5-phosphoribosylamino)uracil reductase: Despr_2006.
(3) 5-Amino-6-(5'-phosphoribosylamino)uracil <=> 5-Amino-6-(5'-phospho-D-ribitylamino)uracil. 5-Amino-6-(5'-phospho-D-ribitylamino)uracil + NADP+ <=> 5-Amino-6-(5'-phosphoribosylamino)uracil + NADPH + H+ (R03458, EC 1.1.1.193). Catalysed by diaminohydroxyphosphoribosylaminopyrimidine deaminase / 5-amino-6-(5-phosphoribosylamino)uracil reductase: Despr_2006.
(4) 5-Amino-6-(5'-phospho-D-ribitylamino)uracil <=> 5-Amino-6-(1-D-ribitylamino)uracil. Reaction R07280. No gene is listed for this step.
(5) New starting compound: D-Ribulose 5-phosphate <=> L-3,4-Dihydroxybutan-2-one 4-phosphate. D-Ribulose 5-phosphate <=> L-3,4-Dihydroxybutan-2-one 4-phosphate + Formate (R07281, EC 4.1.99.12). Catalysed by 3,4-dihydroxy 2-butanone 4-phosphate synthase: Despr_1932; 3,4-dihydroxy 2-butanone 4-phosphate synthase / GTP cyclohydrolase II: Despr_0767.
(6) 5-Amino-6-(1-D-ribitylamino)uracil + L-3,4-Dihydroxybutan-2-one 4-phosphate <=> 6,7-Dimethyl-8-(D-ribityl)lumazine. 5-Amino-6-(1-D-ribitylamino)uracil + L-3,4-Dihydroxybutan-2-one 4-phosphate <=> 6,7-Dimethyl-8-(D-ribityl)lumazine + 2 H2O + Orthophosphate (R04457, EC 2.5.1.78). Catalysed by 6,7-dimethyl-8-ribityllumazine synthase: Despr_0768.
(7) 6,7-Dimethyl-8-(D-ribityl)lumazine <=> Riboflavin. 2 6,7-Dimethyl-8-(D-ribityl)lumazine <=> Riboflavin + 5-Amino-6-(1-D-ribitylamino)uracil (R00066, EC 2.5.1.9). Catalysed by riboflavin synthase: Despr_0766.
(8) Riboflavin <=> FMN. ATP + Riboflavin <=> ADP + FMN (R00549, EC 2.7.1.26). Catalysed by riboflavin kinase / FMN adenylyltransferase: FMN adenylyltransferase (Despr_0762).
(9) FMN <=> FAD. ATP + FMN <=> Diphosphate + FAD (R00161, EC 2.7.7.2). Catalysed by riboflavin kinase / FMN adenylyltransferase: FMN adenylyltransferase.

[Deoxyribonucleotide biosynthesis, ADP/GDP/CDP/UDP => dATP/dGTP/dCTP/dUTP (module M00053, partly present)]
(1) ADP <=> dADP. dADP + Thioredoxin disulfide + H2O <=> Thioredoxin + ADP (R02017, EC 1.17.4.1). Catalysed by ribonucleoside-diphosphate reductase alpha chain: Despr_1295.
(2) dADP <=> dATP. ATP + dADP <=> ADP + dATP (R01137, EC 2.7.4.6). Catalysed by nucleoside-diphosphate kinase: Despr_1384.
(3) New starting compound: GDP <=> dGDP. dGDP + Thioredoxin disulfide + H2O <=> GDP + Thioredoxin (R02019, EC 1.17.4.1). Catalysed by ribonucleoside-diphosphate reductase alpha chain: Despr_1295.
(4) dGDP <=> dGTP. ATP + dGDP <=> ADP + dGTP (R01857, EC 2.7.4.6). Catalysed by nucleoside-diphosphate kinase: Despr_1384.
(5) New starting compound: CDP <=> dCDP. dCDP + Thioredoxin disulfide + H2O <=> Thioredoxin + CDP (R02024, EC 1.17.4.1). Catalysed by ribonucleoside-diphosphate reductase alpha chain: Despr_1295.
(6) dCDP <=> dCTP. ATP + dCDP <=> ADP + dCTP (R02326, EC 2.7.4.6). Catalysed by nucleoside-diphosphate kinase: Despr_1384.
(7) New starting compound: UDP <=> dUDP. dUDP + Thioredoxin disulfide + H2O <=> Thioredoxin + UDP (R02018, EC 1.17.4.1). Catalysed by ribonucleoside-diphosphate reductase alpha chain: Despr_1295.
(8) dUDP <=> dUTP. ATP + dUDP <=> ADP + dUTP (R02331, EC 2.7.4.6). Catalysed by nucleoside-diphosphate kinase: Despr_1384.

[KDO2-lipid A biosynthesis, Raetz pathway, LpxL-LpxM type (module M00060, partly present)]
(1) UDP-N-acetyl-alpha-D-glucosamine <=> UDP-3-O-(3-hydroxytetradecanoyl)-N-acetylglucosamine. (3R)-3-Hydroxytetradecanoyl-[acyl-carrier protein] + UDP-N-acetyl-alpha-D-glucosamine <=> Acyl-carrier protein + UDP-3-O-(3-hydroxytetradecanoyl)-N-acetylglucosamine (R04567, EC 2.3.1.129). Catalysed by UDP-N-acetylglucosamine acyltransferase: Despr_1313.
(2) UDP-3-O-(3-hydroxytetradecanoyl)-N-acetylglucosamine <=> UDP-3-O-(3-hydroxytetradecanoyl)-D-glucosamine. UDP-3-O-(3-hydroxytetradecanoyl)-N-acetylglucosamine + H2O <=> UDP-3-O-(3-hydroxytetradecanoyl)-D-glucosamine + Acetate (R04587, EC 3.5.1.108). Catalysed by UDP-3-O-[3-hydroxymyristoyl] N-acetylglucosamine deacetylase: Despr_1585.
(3) UDP-3-O-(3-hydroxytetradecanoyl)-D-glucosamine <=> UDP-2,3-bis(3-hydroxytetradecanoyl)glucosamine. UDP-3-O-(3-hydroxytetradecanoyl)-D-glucosamine + (3R)-3-Hydroxytetradecanoyl-[acyl-carrier protein] <=> UDP-2,3-bis(3-hydroxytetradecanoyl)glucosamine + Acyl-carrier protein (R04550, EC 2.3.1.191). Catalysed by UDP-3-O-[3-hydroxymyristoyl] glucosamine N-acyltransferase: Despr_1311.
(4) UDP-2,3-bis(3-hydroxytetradecanoyl)glucosamine <=> Lipid X. UDP-2,3-bis(3-hydroxytetradecanoyl)glucosamine + H2O <=> UMP + Lipid X (R04549, EC 3.6.1.54). Catalysed by UDP-2,3-diacylglucosamine hydrolase: Despr_1314.
(5) UDP-2,3-bis(3-hydroxytetradecanoyl)glucosamine + Lipid X <=> Lipid A disaccharide. UDP-2,3-bis(3-hydroxytetradecanoyl)glucosamine + Lipid X <=> UDP + Lipid A disaccharide (R04606, EC 2.4.1.182). Catalysed by lipid-A-disaccharide synthase: Despr_1577.
(6) Lipid A disaccharide <=> 2,3,2'3'-Tetrakis(3-hydroxytetradecanoyl)-D-glucosaminyl-1,6-beta-D-glucosamine 1,4'-bisphosphate. ATP + Lipid A disaccharide <=> ADP + 2,3,2'3'-Tetrakis(3-hydroxytetradecanoyl)-D-glucosaminyl-1,6-beta-D-glucosamine 1,4'-bisphosphate (R04657, EC 2.7.1.130). Catalysed by tetraacyldisaccharide 4'-kinase: Despr_1584.
(7) 2,3,2'3'-Tetrakis(3-hydroxytetradecanoyl)-D-glucosaminyl-1,6-beta-D-glucosamine 1,4'-bisphosphate <=> 3-Deoxy-D-manno-octulosonyl-lipid IV(A). 2,3,2'3'-Tetrakis(3-hydroxytetradecanoyl)-D-glucosaminyl-1,6-beta-D-glucosamine 1,4'-bisphosphate + CMP-3-deoxy-D-manno-octulosonate <=> 3-Deoxy-D-manno-octulosonyl-lipid IV(A) + CMP (R04658, EC 2.4.99.12). Catalysed by 3-deoxy-D-manno-octulosonic-acid transferase: Despr_0927, Despr_2326.
(8) 3-Deoxy-D-manno-octulosonyl-lipid IV(A) <=> KDO2-lipid IVA. 3-Deoxy-D-manno-octulosonyl-lipid IV(A) + CMP-3-deoxy-D-manno-octulosonate <=> KDO2-lipid IVA + CMP (R05074, EC 2.4.99.13). Catalysed by 3-deoxy-D-manno-octulosonic-acid transferase: Despr_0927, Despr_2326.
(9) KDO2-lipid IVA <=> Lauroyl-KDO2-lipid IV(A). Reaction R05146. No gene is listed for this step.
(10) Lauroyl-KDO2-lipid IV(A) <=> KDO2-lipid A. Reaction R05075. No gene is listed for this step.

[C5 isoprenoid biosynthesis, non-mevalonate pathway (module M00096, partly present)]
(1) D-Glyceraldehyde 3-phosphate + Pyruvate <=> 1-Deoxy-D-xylulose 5-phosphate. Pyruvate + D-Glyceraldehyde 3-phosphate <=> 1-Deoxy-D-xylulose 5-phosphate + CO2 (R05636, EC 2.2.1.7). Catalysed by 1-deoxy-D-xylulose-5-phosphate synthase: Despr_2406.
(2) 1-Deoxy-D-xylulose 5-phosphate <=> 2-C-Methyl-D-erythritol 4-phosphate. 2-C-Methyl-D-erythritol 4-phosphate + NADP+ <=> 1-Deoxy-D-xylulose 5-phosphate + NADPH + H+ (R05688, EC 1.1.1.267). Catalysed by 1-deoxy-D-xylulose-5-phosphate reductoisomerase: Despr_0822.
(3) 2-C-Methyl-D-erythritol 4-phosphate <=> 4-(Cytidine 5'-diphospho)-2-C-methyl-D-erythritol. 2-C-Methyl-D-erythritol 4-phosphate + CTP <=> 4-(Cytidine 5'-diphospho)-2-C-methyl-D-erythritol + Diphosphate (R05633, EC 2.7.7.60). Catalysed by 2-C-methyl-D-erythritol 4-phosphate cytidylyltransferase / 2-C-methyl-D-erythritol 2,4-cyclodiphosphate synthase: 2-C-methyl-D-erythritol 2 (Despr_2718).
(4) 4-(Cytidine 5'-diphospho)-2-C-methyl-D-erythritol <=> 2-Phospho-4-(cytidine 5'-diphospho)-2-C-methyl-D-erythritol. 4-(Cytidine 5'-diphospho)-2-C-methyl-D-erythritol + ATP <=> 2-Phospho-4-(cytidine 5'-diphospho)-2-C-methyl-D-erythritol + ADP (R05634, EC 2.7.1.148). Catalysed by 4-diphosphocytidyl-2-C-methyl-D-erythritol kinase: Despr_2484.
(5) 2-Phospho-4-(cytidine 5'-diphospho)-2-C-methyl-D-erythritol <=> 2-C-Methyl-D-erythritol 2,4-cyclodiphosphate. 2-Phospho-4-(cytidine 5'-diphospho)-2-C-methyl-D-erythritol <=> 2-C-Methyl-D-erythritol 2,4-cyclodiphosphate + CMP (R05637, EC 4.6.1.12). Catalysed by 2-C-methyl-D-erythritol 4-phosphate cytidylyltransferase / 2-C-methyl-D-erythritol 2,4-cyclodiphosphate synthase: 2-C-methyl-D-erythritol 2.
(6) 2-C-Methyl-D-erythritol 2,4-cyclodiphosphate <=> 1-Hydroxy-2-methyl-2-butenyl 4-diphosphate. 2-C-Methyl-D-erythritol 2,4-cyclodiphosphate + 2 Reduced ferredoxin <=> 1-Hydroxy-2-methyl-2-butenyl 4-diphosphate + H2O + 2 Oxidized ferredoxin (R08689, EC 1.17.7.1). Catalysed by (E)-4-hydroxy-3-methylbut-2-enyl-diphosphate synthase: Despr_0825. Alternatively: 1-Hydroxy-2-methyl-2-butenyl 4-diphosphate + H2O + Oxidized flavodoxin <=> 2-C-Methyl-D-erythritol 2,4-cyclodiphosphate + Reduced flavodoxin (R10859, EC 1.17.7.3). Catalysed by (E)-4-hydroxy-3-methylbut-2-enyl-diphosphate synthase: Despr_0825.
(7) 1-Hydroxy-2-methyl-2-butenyl 4-diphosphate <=> Isopentenyl diphosphate. 1-Hydroxy-2-methyl-2-butenyl 4-diphosphate + 2 Reduced ferredoxin + 2 H+ <=> Isopentenyl diphosphate + 2 Oxidized ferredoxin + H2O (R05884, EC 1.17.7.4). Catalysed by 4-hydroxy-3-methylbut-2-en-1-yl diphosphate reductase: Despr_2586.
(8) Isopentenyl diphosphate <=> Dimethylallyl diphosphate. Reaction R01123. No gene is listed for this step.

[Heme biosynthesis, bacteria, glutamyl-tRNA => coproporphyrin III => heme (module M00926, partly present)]
(1) L-Glutamyl-tRNA(Glu) <=> (S)-4-Amino-5-oxopentanoate. Reaction R04109 (Despr_2607), as in step 2 of module M00121.
(2) (S)-4-Amino-5-oxopentanoate <=> 5-Aminolevulinate. Reaction R02272 (Despr_2958), as in step 3 of module M00121.
(3) 5-Aminolevulinate <=> Porphobilinogen. Reaction R00036 (Despr_0962), as in step 4 of module M00121.
(4) Porphobilinogen <=> Hydroxymethylbilane. Reaction R00084 (Despr_2575), as in step 5 of module M00121.
(5) Hydroxymethylbilane <=> Uroporphyrinogen III. Reaction R03165 (Despr_2576), as in step 6 of module M00121.
(6) Uroporphyrinogen III <=> Coproporphyrinogen III. Reaction R03197 (Despr_0851), as in step 7 of module M00121.
(7) Coproporphyrinogen III <=> Coproporphyrin III. Coproporphyrinogen III + 3 Oxygen <=> Coproporphyrin III + 3 Hydrogen peroxide (R04178, EC 1.3.3.15). Catalysed by protoporphyrinogen/coproporphyrinogen III oxidase: Despr_0642.
(8) Coproporphyrin III <=> Fe-coproporphyrin III. Fe-coproporphyrin III + 2 H+ <=> Coproporphyrin III + Fe2+ (R11329, EC 4.99.1.9). Catalysed by protoporphyrin/coproporphyrin ferrochelatase: Despr_0750.
(9) Fe-coproporphyrin III <=> Heme. Reaction R11522. No gene is listed for this step.

[Cobalamin biosynthesis, aerobic, uroporphyrinogen III => precorrin 2 => cobyrinate a,c-diamide (module M00925, partly present)]
(1) Uroporphyrinogen III <=> Precorrin 2. Reaction R03194 (Despr_2576), as in step 1 of module M00924.
(2) Precorrin 2 <=> Precorrin 3A. S-Adenosyl-L-methionine + Precorrin 2 <=> S-Adenosyl-L-homocysteine + Precorrin 3A + H+ (R03948, EC 2.1.1.130). Catalysed by precorrin-2/cobalt-factor-2 C20-methyltransferase: Despr_3021.
(3) Precorrin 3A <=> Precorrin 3B. Reaction R05217. No gene is listed for this step.
(4) Precorrin 3B <=> Precorrin 4. S-Adenosyl-L-methionine + Precorrin 3B <=> S-Adenosyl-L-homocysteine + Precorrin 4 (R05180, EC 2.1.1.131). Catalysed by precorrin-3B C17-methyltransferase / cobalt-factor III methyltransferase: Despr_3018.
(5) Precorrin 4 <=> Precorrin 5. S-Adenosyl-L-methionine + Precorrin 4 <=> S-Adenosyl-L-homocysteine + Precorrin 5 (R05181, EC 2.1.1.133). Catalysed by precorrin-4/cobalt-precorrin-4 C11-methyltransferase: Despr_3020.
(6) Precorrin 5 <=> Precorrin 6X. Reaction R05219. No gene is listed for this step.
(7) Precorrin 6X <=> Precorrin 6Y. Reaction R05150. No gene is listed for this step.
(8) Precorrin 6Y <=> Precorrin 8X. 2 S-Adenosyl-L-methionine + Precorrin 6Y <=> 2 S-Adenosyl-L-homocysteine + Precorrin 8X + CO2 (R05149, EC 2.1.1.132). Catalysed by precorrin-6B C5,15-methyltransferase / cobalt-precorrin-6B C5,C15-methyltransferase: Despr_3022.
(9) Precorrin 8X <=> Hydrogenobyrinate (R05177, EC 5.4.99.61). Catalysed by precorrin-8X/cobalt-precorrin-8 methylmutase: Despr_3024.
(10) Hydrogenobyrinate <=> Hydrogenobyrinate a,c diamide. Hydrogenobyrinate + 2 L-Glutamine + 2 ATP + 2 H2O <=> Hydrogenobyrinate a,c diamide + 2 Orthophosphate + 2 L-Glutamate + 2 ADP (R05224, EC 6.3.5.9). Catalysed by cobyrinic acid a,c-diamide synthase: hydrogenobyrinic acid a.
(11) Hydrogenobyrinate a,c diamide <=> Cob(II)yrinate a,c diamide. Hydrogenobyrinate a,c diamide + Cobalt ion + ATP + H2O <=> Cob(II)yrinate a,c diamide + Orthophosphate + ADP + H+ (R05227, EC 6.6.1.2). Catalysed by cobaltochelatase CobN: Despr_3099, Despr_3111, Despr_3123.

[Thiamine biosynthesis, prokaryotes, AIR (+ DXP/tyrosine) => TMP/TPP (module M00127, partly present)]
(1) Sulfur-carrier protein <=> Adenylyl-[sulfur-carrier protein]. Sulfur-carrier protein + ATP <=> Adenylyl-[sulfur-carrier protein] + Diphosphate (R07459, EC 2.7.7.73). Catalysed by sulfur carrier protein ThiS adenylyltransferase: Despr_1927.
(2) Adenylyl-[sulfur-carrier protein] <=> Thiocarboxy-[sulfur-carrier protein]. Reaction R07461. No gene is listed for this step.
(3) New starting compound: L-Tyrosine <=> Iminoglycine. L-Tyrosine + S-Adenosyl-L-methionine + Reduced acceptor <=> Iminoglycine + 4-Cresol + 5'-Deoxyadenosine + L-Methionine + Acceptor (R10246, EC 4.1.99.19). Catalysed by 2-iminoacetate synthase: Despr_1899, Despr_1926.
(4) 1-Deoxy-D-xylulose 5-phosphate + Iminoglycine + Thiocarboxy-[sulfur-carrier protein] <=> 2-[(2R,5Z)-2-Carboxy-4-methylthiazol-5(2H)-ylidene]ethyl phosphate. 1-Deoxy-D-xylulose 5-phosphate + Iminoglycine + Thiocarboxy-[sulfur-carrier protein] <=> 2-[(2R,5Z)-2-Carboxy-4-methylthiazol-5(2H)-ylidene]ethyl phosphate + Sulfur-carrier protein + 2 H2O (R10247, EC 2.8.1.10). Catalysed by thiazole synthase: Despr_1925.
(5) 2-[(2R,5Z)-2-Carboxy-4-methylthiazol-5(2H)-ylidene]ethyl phosphate <=> 2-(2-Carboxy-4-methylthiazol-5-yl)ethyl phosphate. Reaction R09977. No gene is listed for this step.
(6) New starting compound: Aminoimidazole ribotide <=> 4-Amino-2-methyl-5-(phosphooxymethyl)pyrimidine. Aminoimidazole ribotide + S-Adenosyl-L-methionine <=> 4-Amino-2-methyl-5-(phosphooxymethyl)pyrimidine + 5'-Deoxyadenosine + L-Methionine + Formate + CO (R03472, EC 4.1.99.17). Catalysed by phosphomethylpyrimidine synthase: Despr_1929.
(7) 4-Amino-2-methyl-5-(phosphooxymethyl)pyrimidine <=> 4-Amino-5-hydroxymethyl-2-methylpyrimidine diphosphate. Reaction R04509 (Despr_1882), as in step 3 of module M00899.
(8) 4-Amino-5-hydroxymethyl-2-methylpyrimidine diphosphate + 2-(2-Carboxy-4-methylthiazol-5-yl)ethyl phosphate <=> Thiamin monophosphate. 4-Amino-5-hydroxymethyl-2-methylpyrimidine diphosphate + 2-(2-Carboxy-4-methylthiazol-5-yl)ethyl phosphate <=> Thiamin monophosphate + Diphosphate + CO2 (R10712, EC 2.5.1.3). Catalysed by thiamine-phosphate pyrophosphorylase: Despr_1881, Despr_1928.
(9) Thiamin monophosphate <=> Thiamin diphosphate. ATP + Thiamin monophosphate <=> ADP + Thiamin diphosphate (R00617, EC 2.7.4.16). Catalysed by thiamine-monophosphate kinase: Despr_2043.

[PreQ1 biosynthesis, GTP => 7-Aminomethyl-7-deazaguanine (module M00988, partly present)]
(1) GTP <=> Formamidopyrimidine nucleoside triphosphate. Reaction R00428 (Despr_1969, Despr_2829), as in step 1 of module M00126.
(2) Formamidopyrimidine nucleoside triphosphate <=> 2,5-Diaminopyrimidine nucleoside triphosphate. Reaction R05046 (Despr_1969, Despr_2829), as in step 2 of module M00126.
(3) 2,5-Diaminopyrimidine nucleoside triphosphate <=> 2,5-Diamino-6-(5'-triphosphoryl-3',4'-trihydroxy-2'-oxopentyl)-amino-4-oxopyrimidine. Reaction R05048 (Despr_1969, Despr_2829), as in step 3 of module M00126.
(4) 2,5-Diamino-6-(5'-triphosphoryl-3',4'-trihydroxy-2'-oxopentyl)-amino-4-oxopyrimidine <=> 7,8-Dihydroneopterin 3'-triphosphate. Reaction R04639 (Despr_1969, Despr_2829), as in step 4 of module M00126.
(5) 7,8-Dihydroneopterin 3'-triphosphate <=> 6-Carboxy-5,6,7,8-tetrahydropterin. 7,8-Dihydroneopterin 3'-triphosphate + H2O <=> 6-Carboxy-5,6,7,8-tetrahydropterin + Acetaldehyde + Triphosphate (R09959, EC 4.1.2.50). Catalysed by 6-pyruvoyltetrahydropterin/6-carboxytetrahydropterin synthase: Despr_1363.
(6) 6-Carboxy-5,6,7,8-tetrahydropterin <=> 7-Carboxy-7-carbaguanine. 6-Carboxy-5,6,7,8-tetrahydropterin <=> 7-Carboxy-7-carbaguanine + Ammonia (R10002, EC 4.3.99.3). Catalysed by 7-carboxy-7-deazaguanine synthase: Despr_1362.
(7) 7-Carboxy-7-carbaguanine <=> 7-Cyano-7-carbaguanine. 2 ATP + Ammonia + 7-Carboxy-7-carbaguanine <=> 2 AMP + 2 Diphosphate + 7-Cyano-7-carbaguanine (R09978, EC 6.3.4.20). Catalysed by 7-cyano-7-deazaguanine synthase: Despr_3154.
(8) 7-Cyano-7-carbaguanine <=> 7-Aminomethyl-7-carbaguanine. Reaction R07605. No gene is listed for this step.

[De novo pyrimidine biosynthesis, glutamine (+ PRPP) => UMP (module M00051, partly present)]
(1) L-Glutamine <=> Carbamoyl phosphate. 2 ATP + L-Glutamine + HCO3- + H2O <=> 2 ADP + Orthophosphate + L-Glutamate + Carbamoyl phosphate (R00575, EC 6.3.5.5). Catalysed by carbamoyl-phosphate synthase large subunit: Despr_0929, Despr_3296; carbamoyl-phosphate synthase small subunit: Despr_0928.
(2) Carbamoyl phosphate <=> N-Carbamoyl-L-aspartate. Carbamoyl phosphate + L-Aspartate <=> Orthophosphate + N-Carbamoyl-L-aspartate (R01397, EC 2.1.3.2). Catalysed by aspartate carbamoyltransferase catalytic subunit: Despr_3156.
(3) N-Carbamoyl-L-aspartate <=> (S)-Dihydroorotate. (S)-Dihydroorotate + H2O <=> N-Carbamoyl-L-aspartate (R01993, EC 3.5.2.3). Catalysed by dihydroorotase: Despr_2996, Despr_3155.
(4) (S)-Dihydroorotate <=> Orotate. (S)-Dihydroorotate + NAD+ <=> Orotate + H+ + NADH (R01869, EC 1.3.1.14). Catalysed by dihydroorotate dehydrogenase electron transfer subunit: Despr_0293; dihydroorotate dehydrogenase (NAD+) catalytic subunit: Despr_0292.
